Acyl-CoA hydrolysis in Homo sapiens
Subsystem of Generic genome-scale metabolic model of Homo sapiens (QuantitativeBiology/ai-hackathon-humangem), a genome-scale metabolic model of Homo sapiens. It holds 68 reactions and 9 genes.

- H2O + propanoyl-CoA => CoA + H+ + propanoate in the cytosol. Propanoyl-CoA hydrolase (EC 3.1.2.2), encoded by ACOT7. PMID 11013297, 11013297. Rhea 40104, 40103; MetaNetX MNXR188790.
- H2O + lauroyl-CoA => CoA + H+ + lauric acid in the cytosol. Lauroyl-CoA hydrolase (EC 3.1.2.2), encoded by ACOT1 or ACOT7 or BAAT or ACOT13. Rhea 30135; MetaNetX MNXR190982.
- H2O + tridecanoyl-CoA => CoA + H+ + tridecylic acid in the cytosol. Tridecanoyl-CoA hydrolase (EC 3.1.2.2), encoded by ACOT1 or ACOT7 or BAAT or ACOT13. MetaNetX MNXR158255.
- H2O + myristoyl-CoA => CoA + H+ + myristic acid in the cytosol. Myristoyl-CoA hydrolase (EC 3.1.2.2), encoded by ACOT1 or ACOT7 or BAAT or ACOT13 or THEM4. Rhea 40119; MetaNetX MNXR190984.
- (9E)-tetradecenoyl-CoA + H2O => (9E)-tetradecenoic acid + CoA + H+ in the cytosol. (9E)-tetradecenoyl-CoA hydrolase (EC 3.1.2.2), encoded by ACOT1 or ACOT7 or BAAT or ACOT13 or THEM4.
- (7Z)-tetradecenoyl-CoA + H2O => (7Z)-tetradecenoic acid + CoA + H+ in the cytosol. (7Z)-tetradecenoyl-CoA hydrolase (EC 3.1.2.2), encoded by ACOT1 or ACOT7 or BAAT or ACOT13 or THEM4.
- 5-tetradecenoyl-CoA + H2O => CoA + H+ + physeteric acid in the cytosol. 5-tetradecenoyl-CoA hydrolase (EC 3.1.2.2), encoded by ACOT1 or ACOT7 or BAAT or THEM4. MetaNetX MNXR158263.
- H2O + pentadecanoyl-CoA => CoA + H+ + pentadecylic acid in the cytosol. Pentadecanoyl-CoA hydrolase (EC 3.1.2.2), encoded by ACOT1 or ACOT7 or BAAT or ACOT13 or THEM4.
- H2O + palmitoyl-CoA => CoA + H+ + palmitate in the cytosol. Palmitoyl-CoA hydrolase (EC 3.1.2.2), encoded by ACOT1 or ACOT7 or BAAT or ACOT13 or THEM4. Rhea 16645; KEGG R01274; MetaNetX MNXR190986.
- H2O + palmitoleoyl-CoA => CoA + H+ + palmitolate in the cytosol. Palmitoleoyl-CoA hydrolase (EC 3.1.2.2), encoded by ACOT1 or ACOT7 or BAAT or ACOT13 or THEM4. Rhea 40131; MetaNetX MNXR151192.
- 7-hexadecenoyl-CoA + H2O => 7-palmitoleic acid + CoA + H+ in the cytosol. 7-hexadecenoyl-CoA hydrolase (EC 3.1.2.2), encoded by ACOT1 or ACOT7 or BAAT or ACOT13 or THEM4.
- H2O + heptadecanoyl-CoA => CoA + H+ + margaric acid in the cytosol. Heptadecanoyl-CoA hydrolase (EC 3.1.2.2), encoded by ACOT1 or ACOT7 or BAAT or ACOT13 or THEM4. MetaNetX MNXR158270.
- (10Z)-heptadecenoyl-CoA + H2O => (10Z)-heptadecenoic acid + CoA + H+ in the cytosol. (10Z)-heptadecenoyl-CoA hydrolase (EC 3.1.2.2), encoded by ACOT1 or ACOT7 or BAAT or THEM4.
- 9-heptadecenoyl-CoA + H2O => 9-heptadecylenic acid + CoA + H+ in the cytosol. 9-heptadecenoyl-CoA hydrolase (EC 3.1.2.2), encoded by ACOT1 or ACOT7 or BAAT or ACOT13 or THEM4.
- H2O + stearoyl-CoA => CoA + H+ + stearate in the cytosol. Stearoyl-CoA hydrolase (EC 3.1.2.2), encoded by ACOT1 or ACOT7 or BAAT or ACOT13 or THEM4. PMID 10092594, 9153233, 16103133, 16940157, 16103133, 16940157, 10578051, 16103133, 16940157, 16103133, 16940157, 16103133, 16940157, 16940157. Rhea 30139; KEGG R08174; MetaNetX MNXR190988.
- (13Z)-octadecenoyl-CoA + H2O => (13Z)-octadecenoic acid + CoA + H+ in the cytosol. (13Z)-octadecenoyl-CoA hydrolase (EC 3.1.2.2), encoded by ACOT1 or ACOT7 or BAAT or ACOT13 or THEM4.
- cis-vaccenoyl-CoA + H2O => cis-vaccenic acid + CoA + H+ in the cytosol. Cis-vaccenoyl-CoA hydrolase (EC 3.1.2.2), encoded by ACOT1 or ACOT7 or BAAT or ACOT13 or THEM4.
- H2O + oleoyl-CoA => CoA + H+ + oleate in the cytosol. Oleoyl-CoA hydrolase (EC 3.1.2.2), encoded by ACOT1 or ACOT7 or BAAT or ACOT13 or THEM4. Rhea 40139; KEGG R08176; MetaNetX MNXR180668.
- (9E)-octadecenoyl-CoA + H2O => CoA + elaidate + H+ in the cytosol. (9E)-octadecenoyl-CoA hydrolase (EC 3.1.2.2), encoded by ACOT1 or ACOT7 or BAAT or ACOT13 or THEM4.
- (7Z)-octadecenoyl-CoA + H2O => (7Z)-octadecenoic acid + CoA + H+ in the cytosol. (7Z)-octadecenoyl-CoA hydrolase (EC 3.1.2.2), encoded by ACOT1 or ACOT7 or BAAT or ACOT13 or THEM4. MetaNetX MNXR158287.
- (6Z,9Z)-octadecadienoyl-CoA + H2O => (6Z,9Z)-octadecadienoic acid + CoA + H+ in the cytosol. (6Z,9Z)-octadecadienoyl-CoA hydrolase (EC 3.1.2.2), encoded by ACOT1 or ACOT7 or BAAT or ACOT13 or THEM4.
- H2O + nonadecanoyl-CoA => CoA + H+ + nonadecylic acid in the cytosol. Nonadecanoyl-CoA hydrolase (EC 3.1.2.2), encoded by ACOT1 or BAAT or ACOT6. MetaNetX MNXR158291.
- eicosanoyl-CoA + H2O => CoA + eicosanoate + H+ in the cytosol. Eicosanoyl-CoA hydrolase (EC 3.1.2.2), encoded by ACOT1 or BAAT or ACOT6. PMID 10092594, 9153233, 16103133, 16940157, 16103133, 16940157, 10578051, 16103133, 16940157, 16103133, 16940157, 16103133, 16940157, 16940157. Rhea 40148, 40147; KEGG R08175; MetaNetX MNXR188754.
- (13Z)-eicosenoyl-CoA + H2O => (13Z)-eicosenoic acid + CoA + H+ in the cytosol. (13Z)-eicosenoyl-CoA hydrolase (EC 3.1.2.2), encoded by ACOT1 or BAAT or ACOT6. MetaNetX MNXR158294.
- (11Z)-eicosenoyl-CoA + H2O => cis-gondoic acid + CoA + H+ in the cytosol. (11Z)-eicosenoyl-CoA hydrolase (EC 3.1.2.2), encoded by ACOT1 or BAAT or ACOT6. KEGG R08186; MetaNetX MNXR103844.
- 9-eicosenoyl-CoA + H2O => 9-eicosenoic acid + CoA + H+ in the cytosol. 9-eicosenoyl-CoA hydrolase (EC 3.1.2.2), encoded by ACOT1 or BAAT or ACOT6.
- (8Z,11Z)-eicosadienoyl-CoA + H2O => 8,11-eicosadienoic acid + CoA + H+ in the cytosol. (8Z,11Z)-eicosadienoyl-CoA hydrolase (EC 3.1.2.2), encoded by ACOT1 or BAAT or ACOT6.
- (5Z,8Z,11Z)-eicosatrienoyl-CoA + H2O => CoA + H+ + mead acid in the cytosol. (5Z,8Z,11Z)-eicosatrienoyl-CoA hydrolase (EC 3.1.2.2), encoded by ACOT1 or BAAT or ACOT6.
- H2O + heneicosanoyl-CoA => CoA + H+ + heneicosanoic acid in the cytosol. Heneicosanoyl-CoA hydrolase (EC 3.1.2.2), encoded by BAAT or ACOT6. MetaNetX MNXR158307.
- docosanoyl-CoA + H2O => behenic acid + CoA + H+ in the cytosol. Docosanoyl-CoA hydrolase (EC 3.1.2.2), encoded by BAAT or ACOT6. PMID 10092594, 9153233, 16103133, 16940157, 16103133, 16940157, 10578051, 16103133, 16940157, 16103133, 16940157, 16103133, 16940157, 16940157. Rhea 40783; KEGG R08184; MetaNetX MNXR103463.
- (13Z)-docosenoyl-CoA + H2O => cis-erucic acid + CoA + H+ in the cytosol. (13Z)-docosenoyl-CoA hydrolase (EC 3.1.2.2), encoded by BAAT or ACOT6. KEGG R08187; MetaNetX MNXR103845.
- (11Z)-docosenoyl-CoA + H2O => cis-cetoleic acid + CoA + H+ in the cytosol. (11Z)-docosenoyl-CoA hydrolase (EC 3.1.2.2), encoded by BAAT or THEM4. MetaNetX MNXR158313.
- H2O + tricosanoyl-CoA => CoA + H+ + tricosanoic acid in the cytosol. Tricosanoyl-CoA hydrolase (EC 3.1.2.2), encoded by BAAT or ACOT6. MetaNetX MNXR158316.
- H2O + tetracosanoyl-CoA => CoA + H+ + lignocerate in the cytosol. Tetracosenoyl-CoA hydrolase (EC 3.1.2.2), encoded by BAAT or THEM4. PMID 10092594, 9153233, 16103133, 16940157, 16103133, 16940157, 10578051, 16103133, 16940157, 16103133, 16940157, 16103133, 16940157, 16940157. Rhea 40787; KEGG R08185; MetaNetX MNXR188756.
- (15Z)-tetracosenoyl-CoA + H2O => CoA + H+ + nervonic acid in the cytosol. (15Z)-tetracosenoyl-CoA hydrolase (EC 3.1.2.2), encoded by BAAT or ACOT6. KEGG R08188; MetaNetX MNXR188796.
- H2O + hexacosanoyl-CoA => cerotic acid + CoA + H+ in the cytosol. Hexacosanoyl-CoA hydrolase (EC 3.1.2.2), encoded by BAAT or ACOT6. Rhea 40791; MetaNetX MNXR190050.
- H2O + hexacosenoyl-CoA => CoA + H+ + ximenic acid in the cytosol. Hexacosenoyl-CoA hydrolase (EC 3.1.2.2), encoded by BAAT or ACOT6. MetaNetX MNXR158320.
- H2O + linolenoyl-CoA => CoA + H+ + linolenate in the cytosol. Linolenoyl-CoA hydrolase (EC 3.1.2.2), encoded by ACOT1 or ACOT7 or BAAT. KEGG R08178; MetaNetX MNXR153478.
- (6Z,9Z,12Z,15Z)-octadecatetraenoyl-CoA + H2O => CoA + H+ + stearidonic acid in the cytosol. (6Z,9Z,12Z,15Z)-octadecatetraenoyl-CoA hydrolase (EC 3.1.2.2), encoded by ACOT1 or ACOT7 or BAAT or THEM4. MetaNetX MNXR158322.
- (8Z,11Z,14Z,17Z)-eicosatetraenoyl-CoA + H2O => CoA + H+ + omega-3-arachidonic acid in the cytosol. (8Z,11Z,14Z,17Z)-eicosatetraenoyl-CoA hydrolase (EC 3.1.2.2), encoded by ACOT1 or BAAT or ACOT6. MetaNetX MNXR158323.
- (5Z,8Z,11Z,14Z,17Z)-eicosapentaenoyl-CoA + H2O => CoA + EPA + H+ in the cytosol. (5Z,8Z,11Z,14Z,17Z)-eicosapentaenoyl-CoA hydrolase (EC 3.1.2.2), encoded by ACOT1 or BAAT or ACOT6. Rhea 67712; KEGG R08179; MetaNetX MNXR191312.
- (7Z,10Z,13Z,16Z,19Z)-docosapentaenoyl-CoA + H2O => CoA + DPA + H+ in the cytosol. (7Z,10Z,13Z,16Z,19Z)-docosapentaenoyl-CoA hydrolase (EC 3.1.2.2), encoded by BAAT or ACOT6. KEGG R08189; MetaNetX MNXR189201.
- (9Z,12Z,15Z,18Z,21Z)-tetracosapentaenoyl-CoA + H2O => (9Z,12Z,15Z,18Z,21Z)-TPA + CoA + H+ in the cytosol. (9Z,12Z,15Z,18Z,21Z)-tetracosapentaenoyl-CoA hydrolase (EC 3.1.2.2), encoded by BAAT or ACOT6. MetaNetX MNXR158327.
- (6Z,9Z,12Z,15Z,18Z,21Z)-tetracosahexaenoyl-CoA + H2O => (6Z,9Z,12Z,15Z,18Z,21Z)-THA + CoA + H+ in the cytosol. (6Z,9Z,12Z,15Z,18Z,21Z)-tetracosahexaenoyl-CoA hydrolase (EC 3.1.2.2), encoded by BAAT or ACOT6.
- (4Z,7Z,10Z,13Z,16Z,19Z)-docosahexaenoyl-CoA + H2O => CoA + DHA + H+ in the cytosol. (4Z,7Z,10Z,13Z,16Z,19Z)-docosahexaenoyl-CoA hydrolase (EC 3.1.2.2), encoded by BAAT or ACOT6. Rhea 67700; KEGG R08180; MetaNetX MNXR111752.
- (11Z,14Z,17Z)-eicosatrienoyl-CoA + H2O => (11Z,14Z,17Z)-eicosatrienoic acid + CoA + H+ in the cytosol. (11Z,14Z,17Z)-eicosatrienoyl-CoA hydrolase (EC 3.1.2.2), encoded by ACOT1 or ACOT7 or BAAT. KEGG R08192; MetaNetX MNXR184460.
- 13,16,19-docosatrienoyl-CoA + H2O => 13,16,19-docosatrienoic acid + CoA + H+ in the cytosol. 13,16,19-docosatrienoyl-CoA hydrolase (EC 3.1.2.2), encoded by BAAT or ACOT6. MetaNetX MNXR158335.
- 10,13,16,19-docosatetraenoyl-CoA + H2O => 10,13,16,19-docosatetraenoic acid + CoA + H+ in the cytosol. 10,13,16,19-docosatetraenoyl-CoA hydrolase (EC 3.1.2.2), encoded by BAAT or ACOT6. MetaNetX MNXR158338.
- 12,15,18,21-tetracosatetraenoyl-CoA + H2O => 12,15,18,21-tetracosatetraenoic acid + CoA + H+ in the cytosol. 12,15,18,21-tetracosatetraenoyl-CoA hydrolase (EC 3.1.2.2), encoded by BAAT or ACOT6. MetaNetX MNXR158341.
- H2O + linoleoyl-CoA => CoA + H+ + linoleate in the cytosol. Linoleoyl-CoA hydrolase (EC 3.1.2.2), encoded by ACOT1 or ACOT7 or BAAT or ACOT13 or THEM4. Rhea 40143; KEGG R08177; MetaNetX MNXR153474.
- gamma-linolenoyl-CoA + H2O => CoA + gamma-linolenate + H+ in the cytosol. Gamma-linolenoyl-CoA hydrolase (EC 3.1.2.2), encoded by ACOT1 or ACOT7 or BAAT or ACOT13 or THEM4. KEGG R08181; MetaNetX MNXR190990.
- dihomo-gamma-linolenoyl-CoA + H2O => CoA + dihomo-gamma-linolenate + H+ in the cytosol. Dihomo-gamma-linolenoyl-CoA hydrolase (EC 3.1.2.2), encoded by ACOT1 or ACOT7 or BAAT or ACOT13 or THEM4. KEGG R08182; MetaNetX MNXR189199.
- arachidonoyl-CoA + H2O => arachidonate + CoA + H+ in the cytosol. Arachidonyl-CoA hydrolase (EC 3.1.2.2), encoded by ACOT1 or ACOT7 or BAAT or ACOT13 or THEM4. Rhea 40151; KEGG R08183; MetaNetX MNXR146771.
- (7Z,10Z,13Z,16Z)-docosatetraenoyl-CoA + H2O => adrenic acid + CoA + H+ in the cytosol. (7Z,10Z,13Z,16Z)-docosatetraenoyl-CoA hydrolase (EC 3.1.2.2), encoded by BAAT or ACOT6. KEGG R08191; MetaNetX MNXR188720.
- (9Z,12Z,15Z,18Z)-tetracosatetraenoyl-CoA + H2O => (9Z,12Z,15Z,18Z)-TTA + CoA + H+ in the cytosol. (9Z,12Z,15Z,18Z)-tetracosatetraenoyl-CoA hydrolase (EC 3.1.2.2), encoded by BAAT or ACOT6. MetaNetX MNXR205066.
- (6Z,9Z,12Z,15Z,18Z)-tetracosapentaenoyl-CoA + H2O => (6Z,9Z,12Z,15Z,18Z)-TPA + CoA + H+ in the cytosol. (6Z,9Z,12Z,15Z,18Z)-tetracosapentaenoyl-CoA hydrolase (EC 3.1.2.2), encoded by BAAT or ACOT6. MetaNetX MNXR158346.
- (4Z,7Z,10Z,13Z,16Z)-docosapentaenoyl-CoA + H2O => (4Z,7Z,10Z,13Z,16Z)-DPA + CoA + H+ in the cytosol. (4Z,7Z,10Z,13Z,16Z)-docosapentaenoyl-CoA hydrolase (EC 3.1.2.2), encoded by BAAT or THEM4. MetaNetX MNXR158348.
- (11Z,14Z)-eicosadienoyl-CoA + H2O => (11Z,14Z)-eicosadienoic acid + CoA + H+ in the cytosol. (11Z,14Z)-eicosadienoyl-CoA hydrolase (EC 3.1.2.2), encoded by ACOT1 or BAAT or ACOT6. KEGG R08190; MetaNetX MNXR111762.
- (13Z,16Z)-docosadienoyl-CoA + H2O => (13Z,16Z)-docosadienoic acid + CoA + H+ in the cytosol. (13Z,16Z)-docosadienoyl-CoA hydrolase (EC 3.1.2.2), encoded by BAAT or ACOT6. KEGG R08273; MetaNetX MNXR189205.
- 10,13,16-docosatrienoyl-CoA + H2O => (10Z,13Z,16Z)-docosatrienoic acid + CoA + H+ in the cytosol. 10,13,16-docosatrienoyl-CoA hydrolase (EC 3.1.2.2), encoded by BAAT or THEM4.
- H2O + propanoyl-CoA => CoA + H+ + propanoate in the peroxisome. Propanoyl-CoA hydrolase (peroxisomal) (EC 3.1.2.2), encoded by ACOT8. PMID 11013297, 11013297. Rhea 40104, 40103; MetaNetX MNXR188790.
- acetyl-CoA + H2O => acetate + CoA + H+ in the peroxisome. Acetyl-CoA hydrolase (peroxisomal) (EC 3.1.2.27), encoded by ACOT8 or ACOT4. PMID 10092594, 16756494. Rhea 20290, 20289; KEGG R00227; MetaNetX MNXR190549.
- formyl-CoA + H2O => CoA + formate + H+ in the peroxisome. Formyl-CoA hydrolase, no gene assigned. PMID 9166898. Rhea 19742, 19741; KEGG R00521; MetaNetX MNXR99473.
- formyl-CoA + H2O => CoA + formate + H+ in the cytosol. Formyl-CoA hydrolase, no gene assigned. PMID 9166898. Rhea 19742, 19741; KEGG R00521; MetaNetX MNXR99473.
- butyryl-CoA + H2O => butyrate + CoA + H+ in the cytosol. Butyryl-CoA hydrolase (EC 3.1.2.2), encoded by ACOT12. Rhea 40112, 40111; MetaNetX MNXR127519.
- H2O + octanoyl-CoA => CoA + H+ + octanoic acid in the cytosol. Octanoyl-CoA hydrolase (EC 3.1.2.2), encoded by ACOT7. Rhea 30144, 30143; MetaNetX MNXR190994.
- decanoyl-CoA + H2O => CoA + decanoic acid + H+ in the cytosol. Decanoyl-CoA hydrolase (EC 3.1.2.2), encoded by ACOT7. Rhea 40060, 40059; MetaNetX MNXR190980.
- H2O + undecanoyl-CoA => CoA + H+ + undecylic acid in the cytosol. Undecanoyl-CoA hydrolase (EC 3.1.2.2), encoded by ACOT7.